KBase model GCF_000632805.1: Pyruvate metabolism
Organism: Dyella jiangningensis
9 reactions and 13 genes.
The model file names no subsystems; reactions are grouped by the subsystem or pathway that their identifiers have in BiGG, VMH, KEGG or MetaCyc, so a group may be only a fragment of its pathway.

1. phosphate:oxaloacetate carboxy-lyase (adding phosphate;phosphoenolpyruvate-forming) (rxn00251_c0), EC 4.1.1.31
   Phosphate + Oxaloacetate + H+ <=> H2O + CO2 + Phosphoenolpyruvate  (cytosol)
   Genes: CH75_RS00455 and CH75_RS22945

2. (S)-lactaldehyde:NAD+ oxidoreductase (rxn01053_c0), EC 1.2.1.-, 1.2.1.21, 1.2.1.22
   H2O + NAD + L-Lactaldehyde <=> NADH + 2 H+ + L-Lactate  (cytosol)
   Genes: CH75_RS04575

3. (S)-Lactate:ferricytochrome-c 2-oxidoreductase (rxn00145_c0), EC 1.1.2.3
   2 Cytochrome c3+ + L-Lactate <=> Pyruvate + 2 H+ + 2 Cytochrome c2+  (cytosol)
   Genes: CH75_RS08350

4. ATP:pyruvate,water phosphotransferase (rxn00147_c0), EC 2.7.9.2
   H2O + ATP + Pyruvate => Phosphate + AMP + Phosphoenolpyruvate + 3 H+  (cytosol)
   Genes: CH75_RS10565

5. Acetyl phosphate phosphohydrolase (rxn00227_c0), EC 3.6.1.7
   H2O + Acetylphosphate => Phosphate + Acetate + H+  (cytosol)
   Genes: CH75_RS14275

6. (R)-S-Lactoylglutathione hydrolase (rxn01274_c0), EC 3.1.2.6
   H2O + (R)-S-Lactoylglutathione => GSH + H+ + D-Lactate  (cytosol)
   Genes: CH75_RS11080 and CH75_RS10600 and CH75_RS16475

7. (R)-S-Lactoylglutathione methylglyoxal-lyase (isomerizing) (rxn01834_c0), EC 4.4.1.5
   (R)-S-Lactoylglutathione <=> GSH + 2-Oxopropanal  (cytosol)
   Genes: CH75_RS22015 and CH75_RS21985

8. acetyl-CoA:glyoxylate C-acetyltransferase (thioester-hydrolysing, carboxymethyl-forming) (rxn00330_c0), EC 2.3.3.9, 4.1.3.2
   H2O + Acetyl-CoA + Glyoxalate => CoA + H+ + L-Malate  (cytosol)
   Genes: CH75_RS18635

9. (S)-Malate:NADP+ oxidoreductase(oxaloacetate-decarboxylating) (rxn00161_c0), EC 1.1.1.40
   NADP + L-Malate => NADPH + CO2 + Pyruvate  (cytosol)
   Genes: CH75_RS17200

Genes: CH75_RS10565, CH75_RS00455, CH75_RS22945, CH75_RS08350, CH75_RS04575, CH75_RS14275, CH75_RS17200, CH75_RS11080, CH75_RS10600, CH75_RS16475, CH75_RS18635, CH75_RS22015, CH75_RS21985